One subsystem of AGORA2 Escherichia coli PA45, a genome-scale metabolic model of Escherichia coli PA45, version 2.01: 11 reactions and 12 genes.

1. Acetyl Coenzyme A C-Acetyltransferase, EC 2.3.1.9
   2 Acetyl-CoA <-> Acetoacetyl-CoA + CoA  (cytosol)
   Genes: (BD57_RS02475 or BD57_RS09945) or (BD57_RS02475 or BD57_RS07645 or BD57_RS09945)

2. anthranilate synthase, EC 4.1.3.27
   chorismate + L-glutamine -> anthranilate + L-glutamate + H+ + Pyruvate  (cytosol)
   Genes: 1005511.3.1923_2_5.peg or 1005511.3.1924_1.peg

3. anthranilate phosphoribosyltransferase, EC 2.4.2.18
   anthranilate + 5-Phospho-alpha-D-ribose 1-diphosphate -> Diphosphate + N-(5-Phospho-D-ribosyl)anthranilate  (cytosol)
   Genes: 1005511.3.1923_2_5.peg

4. phosphoribosylanthranilate isomerase, EC 5.3.1.24
   N-(5-Phospho-D-ribosyl)anthranilate <-> 1-(2-Carboxyphenylamino)-1-deoxy-D-ribulose 5-phosphate  (cytosol)
   Genes: 1005511.3.1922_9_6.peg

5. indole-3-glycerol-phosphate synthase, EC 4.1.1.48
   1-(2-Carboxyphenylamino)-1-deoxy-D-ribulose 5-phosphate + H+ -> C-(3-Indolyl)-glycerol 3-phosphate + CO2 + H2O  (cytosol)
   Genes: 1005511.3.1922_9_6.peg

6. tryptophan synthase (indoleglycerol phosphate), EC 4.2.1.20
   C-(3-Indolyl)-glycerol 3-phosphate + L-serine -> Glyceraldehyde 3-phosphate + H2O + L-tryptophan  (cytosol)
   Genes: 1005511.3.1920_10.peg or 1005511.3.1921_11.peg

7. (1S,2R)-1-C-(indol-3-yl)glycerol 3-phosphate, EC 4.2.1.20
   C-(3-Indolyl)-glycerol 3-phosphate <-> Glyceraldehyde 3-phosphate + Indole  (cytosol)
   Genes: BD57_RS16405 and BD57_RS16410

8. tryptophan synthase (indole), EC 4.2.1.122, 4.2.1.20
   Indole + L-serine -> H2O + L-tryptophan  (cytosol)
   Genes: BD57_RS16405 and BD57_RS16410

9. Tryptophan 2-monooxygenase, EC 1.13.12.3
   O2 + L-tryptophan -> CO2 + H2O + Indole-3-acetamide  (cytosol)

10. Tryptophanase (L-tryptophan) irreversible
   H2O + L-tryptophan -> Indole + Ammonium + Pyruvate  (cytosol)

11. anthranilate synthase 2, EC 4.1.3.27
   chorismate + Ammonium -> anthranilate + H2O + H+ + Pyruvate  (cytosol)
   Genes: BD57_RS16390 and BD57_RS16395

Subsystem: Tryptophan metabolism